One subsystem of bin56_SPAdes_re-assembly_contigs.fa_assembly.RAST.mdl (vicru93/Community-scale-metabolic-modelling-in-AD), a genome-scale metabolic model of an organism or community that the file does not name: 3 reactions and 4 genes.
The model file names no subsystems; reactions are grouped by the subsystem or pathway that their identifiers have in BiGG, VMH, KEGG or MetaCyc, so a group may be only a fragment of its pathway.

1. Ethanol:NAD+ oxidoreductase, EC 1.1.1.1, 1.1.1.71
   NAD + Ethanol <=> NADH + H+ + Acetaldehyde  (cytosol)
   Genes: bin56_SPAdes_re-assembly_contigs.fa_assembly.RAST.CDS.113_mRNA and bin56_SPAdes_re-assembly_contigs.fa_assembly.RAST.CDS.113

2. Acetate:CoA ligase (AMP-forming), EC 6.2.1.1
   ATP + CoA + Acetate => PPi + AMP + Acetyl-CoA + H+  (cytosol)
   Genes: bin56_SPAdes_re-assembly_contigs.fa_assembly.RAST.CDS.186 and bin56_SPAdes_re-assembly_contigs.fa_assembly.RAST.CDS.186_mRNA

3. D-glyceraldehyde-3-phosphate aldose-ketose-isomerase, EC 5.3.1.1
   Glyceraldehyde3-phosphate => Glycerone-phosphate  (cytosol)

Genes: bin56_SPAdes_re-assembly_contigs.fa_assembly.RAST.CDS.113_mRNA, bin56_SPAdes_re-assembly_contigs.fa_assembly.RAST.CDS.113, bin56_SPAdes_re-assembly_contigs.fa_assembly.RAST.CDS.186, bin56_SPAdes_re-assembly_contigs.fa_assembly.RAST.CDS.186_mRNA

Subsystem: Glycolysis / Gluconeogenesis